Cardiolipin Biosynthesis CL(18:1(11Z)/18:2(9Z,12Z)/20:1(11Z)/20:1(11Z)) (SMP0081808, PW082824)

Organism: Arabidopsis thaliana
Category: Metabolite Pathway / Metabolic

Summary
Cardiolipin (CL) is an important component of the inner mitochondrial membrane, and it is essential for the optimal function of numerous enzymes that are involved in mitochondrial energy metabolism (Wikipedia). Cardiolipin biosynthesis occurs mainly in the mitochondria. All membrane-localized enzymes are coloured dark green in the image. First, dihydroxyacetone phosphate (or glycerone phosphate) from glycolysis is used by the chloroplastic enzyme glycerol-3-phosphate dehydrogenase [NAD(+)] to synthesize sn-glycerol 3-phosphate. Second, the mitochondrial enzyme glycerol-3-phosphate acyltransferase esterifies an acyl-group to the sn-1 position of sn-glycerol 3-phosphate to form 1-acyl-sn-glycerol 3-phosphate (lysophosphatidic acid or LPA). Third, the enzyme 1-acyl-sn-glycerol-3-phosphate acyltransferase converts LPA into phosphatidic acid (PA or 1,2-diacyl-sn-glycerol 3-phosphate) by esterifying an acyl-group to the sn-2 position of the glycerol backbone. PA is then transferred to the inner mitochondrial membrane to continue cardiolipin synthesis. Fourth, magnesium-dependent phosphatidate cytidylyltransferase catalyzes the conversion of PA into CDP-diacylglycerol. Fifth, CDP-diacylglycerol--glycerol-3-phosphate 3-phosphatidyltransferase synthesizes phosphatidylglycerophosphate (PGP). Sixth, phosphatidylglycerophosphatase and protein-tyrosine phosphatase dephosphorylates PGP to form phosphatidylglycerol (PG). Last, cardiolipin synthase catalyzes the synthesis of cardiolipin by transferring a phosphatidyl group from a second CDP-diacylglycerol to PG. It requires a divalent metal cation cofactor.

Reactions and transport
1. NADH + Dihydroxyacetone phosphate + Hydrogen Ion => NAD + Glycerol 3-phosphate; catalyst: Glycerol-3-phosphate dehydrogenase [NAD(+)], chloroplastic (DHAPRD)
2. Glycerol 3-phosphate + cis-Vaccenoyl-CoA => Coenzyme A + LPA(18:1(11Z)/0:0); catalyst: glycerol-3-phosphate acyltransferase 1 (GPAT1)
3. Linoleoyl-CoA + LPA(18:1(11Z)/0:0) => Coenzyme A + PA(18:1(11Z)/18:2(9Z,12Z)); catalyst: 1-acyl-sn-glycerol-3-phosphate acyltransferase 3 (LPAT3)
4. Transport: PA(18:1(11Z)/18:2(9Z,12Z)) [Mitochondrial Outer Membrane] => PA(18:1(11Z)/18:2(9Z,12Z)) [Mitochondrial Inner Membrane]
5. PA(18:1(11Z)/18:2(9Z,12Z)) + Cytidine triphosphate => CDP-DG(18:1(11Z)/18:2(9Z,12Z)) + Pyrophosphate; catalyst: Phosphatidate cytidylyltransferase 1 (CDS1); EC 2.7.7.41
6. CDP-DG(18:1(11Z)/18:2(9Z,12Z)) + Glycerol 3-phosphate => Cytidine monophosphate + PGP(18:1(11Z)/18:2(9Z,12Z)); catalyst: CDP-diacylglycerol--glycerol-3-phosphate 3-phosphatidyltransferase 1, chloroplastic (PGP1); EC 2.7.8.5
7. PGP(18:1(11Z)/18:2(9Z,12Z)) + Water => PG(18:1(11Z)/18:2(9Z,12Z)) + Phosphate; catalyst: Putative dual specificity protein phosphatase DSP8 (AT2G35680)
8. CDP-DG(20:1(11Z)/20:1(11Z)) + PG(18:1(11Z)/18:2(9Z,12Z)) => CL(18:1(11Z)/18:2(9Z,12Z)/20:1(11Z)/20:1(11Z)) + Cytidine monophosphate; catalyst: Cardiolipin synthase (CMP-forming), mitochondrial (CLS)

Linked pathways
Glycolysis via Dihydroxyacetone phosphate

Proteins
Cardiolipin synthase (CMP-forming), mitochondrial (CLS, Q93YW7); Phosphatidate cytidylyltransferase 1 (CDS1, O04928); 1-acyl-sn-glycerol-3-phosphate acyltransferase 3 (LPAT3, Q9SYC8); Putative dual specificity protein phosphatase DSP8 (AT2G35680, Q9ZQP1); glycerol-3-phosphate acyltransferase 1 (GPAT1, Q9SHJ5); CDP-diacylglycerol--glycerol-3-phosphate 3-phosphatidyltransferase 1, chloroplastic (PGP1, O80952); Glycerol-3-phosphate dehydrogenase [NAD(+)] 1, chloroplastic (DHAPRD, Q9SCX9)

Metabolites
CDP-DG(18:1(11Z)/18:2(9Z,12Z)); CDP-DG(20:1(11Z)/20:1(11Z)); CL(18:1(11Z)/18:2(9Z,12Z)/20:1(11Z)/20:1(11Z)); Coenzyme A; Cytidine monophosphate; Cytidine triphosphate; Dihydroxyacetone phosphate; Glycerol 3-phosphate; Hydrogen Ion; LPA(18:1(11Z)/0:0); Linoleoyl-CoA; NAD; NADH; PA(18:1(11Z)/18:2(9Z,12Z)); PG(18:1(11Z)/18:2(9Z,12Z)); PGP(18:1(11Z)/18:2(9Z,12Z)); Phosphate; Pyrophosphate; Water; cis-Vaccenoyl-CoA

References
PMID 22409430, PMID 22303259, PMID 9628582, PMID 27862469, PMID 14593172, PMID 12897259, PMID 11130712, PMID 14993207, PMID 9085581, PMID 12068104, PMID 10617197